One subsystem of AGORA2 Salmonella enterica subsp enterica serovar Heidelberg str CFSAN00328, a genome-scale metabolic model of Salmonella enterica subsp enterica serovar Heidelberg str CFSAN00328, version 2.01: 28 reactions and 30 genes.

reaction | equation | compartment | EC | gene rule | PMID
5-dehydro-D-gluconate reductase | 5-Dehydro-D-gluconate + H+ + NADPH ⇌ D-gluconate + NADP+ | cytosol | 1.1.1.69 | CFSAN00328_RS32235 | -
gluconokinase | ATP + D-gluconate → 6-Phospho-D-gluconate + ADP + H+ | cytosol | 2.7.1.12 | CFSAN00328_RS42925 or CFSAN00328_RS32225 | -
6-phosphogluconate dehydratase | 6-Phospho-D-gluconate → 2-Dehydro-3-deoxy-D-gluconate 6-phosphate + H2O | cytosol | 4.2.1.12 | 1182170.3.674_2.peg | -
2-dehydro-3-deoxy-phosphogluconate aldolase | 2-Dehydro-3-deoxy-D-gluconate 6-phosphate → Glyceraldehyde 3-phosphate + Pyruvate | cytosol | 4.1.2.14 | - | -
Transaldolase | Glyceraldehyde 3-phosphate + Sedoheptulose 7-phosphate ⇌ D-Erythrose 4-phosphate + D-Fructose 6-phosphate | cytosol | 2.2.1.2 | 1182170.3.1197_41.peg or 1182170.3.1630_41.peg or 1182170.3.2012_41.peg | -
Sedoheptulose 1,7-bisphosphate D-glyceraldehyde-3-phosphate-lyase | Sedoheptulose 1,7-bisphosphate ⇌ Dihydroxyacetone phosphate + D-Erythrose 4-phosphate | cytosol | 4.1.2.13 | CFSAN00328_RS28805 or CFSAN00328_RS40855 | -
Transketolase | D-Erythrose 4-phosphate + D-xylulose 5-phosphate(2-) ⇌ D-Fructose 6-phosphate + Glyceraldehyde 3-phosphate | cytosol | 2.2.1.1 | 1182170.3.1020_42.peg or 1182170.3.2011_42.peg or 1182170.3.3422_43.peg or 1182170.3.3423_44.peg | -
Transketolase | alpha-D-Ribose 5-phosphate + D-xylulose 5-phosphate(2-) ⇌ Glyceraldehyde 3-phosphate + Sedoheptulose 7-phosphate | cytosol | 2.2.1.1 | 1182170.3.1020_42.peg or 1182170.3.2011_42.peg or 1182170.3.3422_43.peg or 1182170.3.3423_44.peg | -
ATPSedoheptulose 7-phosphate 1-phosphotransferase | ATP + Sedoheptulose 7-phosphate → ADP + H+ + Sedoheptulose 1,7-bisphosphate | cytosol | 2.7.1.11 | CFSAN00328_RS29900 | -
Phosphogluconate Dehydrogenase | 6-Phospho-D-gluconate + NADP+ → CO2 + NADPH + D-ribulose 5-phosphate(2-) | cytosol | 1.1.1.351, 1.1.1.44 | 1182170.3.3632_18.peg | -
Ribulose 5-Phosphate 3-Epimerase | D-ribulose 5-phosphate(2-) ⇌ D-xylulose 5-phosphate(2-) | cytosol | 5.1.3.1 | CFSAN00328_RS42640 or CFSAN00328_RS29815 or CFSAN00328_RS28585 | -
Ribose-5-Phosphate Isomerase | alpha-D-Ribose 5-phosphate ⇌ D-ribulose 5-phosphate(2-) | cytosol | 5.3.1.6 | 1182170.3.969_40.peg | -
Deoxyribokinase | ATP + 2-deoxy-D-ribose → 2-deoxy-D-ribose 5-phosphate(2-) + ADP + H+ | cytosol | 2.7.1.15 | CFSAN00328_RS24420 or CFSAN00328_RS26745 | -
Deoxyribose-Phosphate Aldolase | 2-deoxy-D-ribose 5-phosphate(2-) → Acetaldehyde + Glyceraldehyde 3-phosphate | cytosol | 4.1.2.4 | - | -
2-Deoxy-D-Ribose 1-Phosphate 1, 5-Phosphomutase Ec:5.4.2.7 | 2-Deoxy-D-ribose 1-phosphate ⇌ 2-deoxy-D-ribose 5-phosphate(2-) | cytosol | 5.4.2.7 | CFSAN00328_RS31825 | -
glucose 6-phosphate dehydrogenase | D-Glucose 6-phosphate + NADP+ → 6-phospho-D-glucono-1,5-lactone + H+ + NADPH | cytosol | - | CFSAN00328_RS27290 | -
6-Phosphogluconolactonase | 6-phospho-D-glucono-1,5-lactone + H2O → 6-Phospho-D-gluconate + H+ | cytosol | 3.1.1.31 | 1182170.3.2494_32.peg | -
Glucose dehydrogenase (ubiquinone-8 as acceptor), periplasmatic | D-glucose [periplasm] + H2O [periplasm] + Ubiquinone-8 [cytosol] → D-gluconate [periplasm] + H+ [periplasm] + Ubiquinol-8 [cytosol] | several | - | - | -
beta-D-Glucose:quinone 1-oxoreductase (menaquinone) | beta D-glucose + Menaquinone 8 ⇌ Gluconolactone + Menaquinol 8 | cytosol | - | 1182170.3.1444_17.peg or 1182170.3.2574_17.peg | -
beta-D-Glucose:quinone 1-oxoreductase (ubiquinone), irreversible | beta D-glucose + Ubiquinone-8 → Gluconolactone + Ubiquinol-8 | cytosol | - | 1182170.3.1444_17.peg or 1182170.3.2574_17.peg | -
L-idonate 5-dehydrogenase | 5-Dehydro-D-gluconate + H+ + NADH ⇌ L-Idonate + NAD+ | cytosol | 1.1.1.264 | CFSAN00328_RS32230 | -
L-indonate 5-dehydrogenase (NADP) | 5-Dehydro-D-gluconate + H+ + NADPH → L-Idonate + NADP+ | cytosol | 1.1.1.264 | CFSAN00328_RS32230 | -
Phosphopentomutase | alpha-D-Ribose 1-phosphate ⇌ alpha-D-Ribose 5-phosphate | cytosol | 5.4.2.-, 5.4.2.2, 5.4.2.7 | CFSAN00328_RS31825 | -
Phosphoribosylpyrophosphate Synthetase | ATP + alpha-D-Ribose 5-phosphate ⇌ AMP + H+ + 5-Phospho-alpha-D-ribose 1-diphosphate | cytosol | 2.7.6.1 | CFSAN00328_RS27790 | -
Ribokinase | ATP + D-ribose → ADP + H+ + alpha-D-Ribose 5-phosphate | cytosol | 2.7.1.15 | CFSAN00328_RS26745 or CFSAN00328_RS24420 | -
D-Ribulokinase | ATP + D-ribulose → ADP + H+ + D-ribulose 5-phosphate(2-) | cytosol | 2.7.1.47 | CFSAN00328_RS31195 | -
L-ribulokinase (L-ribulose) | ATP + L-Ribulose → ADP + H+ + L-Ribulose 5-phosphate | cytosol | 2.7.1.16 | CFSAN00328_RS31195 | -
Xylulokinase | ATP + D-xylulose → ADP + H+ + D-xylulose 5-phosphate(2-) | cytosol | 2.7.1.17 | CFSAN00328_RS43510 | -

Subsystem: Pentose phosphate pathway